KBase model GCF_000012405.1: Amino sugar and nucleotide sugar metabolism
Organism: Thermobifida fusca YX
11 reactions and 12 genes.
The model file names no subsystems; reactions are grouped by the subsystem or pathway that their identifiers have in BiGG, VMH, KEGG or MetaCyc, so a group may be only a fragment of its pathway.

- H2O + N-Acetyl-D-glucosamine 6-phosphate <-> Acetate + D-Glucosamine phosphate in the cytosol. N-Acetyl-D-glucosamine-6-phosphate amidohydrolase (EC 3.5.1.25), encoded by nagA. KEGG R02059.
- D-Glucosamine1-phosphate <-> D-Glucosamine phosphate in the cytosol. D-Glucosamine 1-phosphate 1,6-phosphomutase (EC 5.4.2.10), encoded by glmM. KEGG R02060.
- NADP + UDP-MurNAc <-> NADPH + H+ + UDP-N-acetylglucosamine enolpyruvate in the cytosol. UDP-N-acetylmuramate:NADP+ oxidoreductase (EC 1.1.1.158, 1.3.1.98), encoded by TFU_RS13255. KEGG R03192.
- UDP-N-acetylglucosamine + Phosphoenolpyruvate <-> Phosphate + UDP-N-acetylglucosamine enolpyruvate in the cytosol. Phosphoenolpyruvate:UDP-N-acetyl-D-glucosamine 1-carboxyvinyl-transferase (EC 2.5.1.7), encoded by murA. KEGG R00660.
- H2O + Chitobiose -> 2 N-Acetyl-D-glucosamine in the cytosol. chitobiose N-acetylglucosaminohydrolase (EC 3.2.1.52), encoded by TFU_RS12360. KEGG R00022.
- N-Acetyl-D-glucosamine <-> N-Acetyl-D-mannosamine in the cytosol. N-acetyl-D-glucosamine 2-epimerase (EC 2.7.1.59, 5.1.3.8), encoded by TFU_RS08550. KEGG R01207.
- H2O + Phosphoenolpyruvate + N-Acetyl-D-mannosamine -> Phosphate + Neu5Ac in the cytosol. phosphoenolpyruvate:N-acetyl-D-mannosamine C-(1-carboxyvinyl)transferase (phosphate-hydrolysing, 2-carboxy-2-oxoethyl-forming) (EC 2.5.1.56, 4.1.3.19), encoded by TFU_RS00055. KEGG R01804.
- CTP + Neu5Ac -> PPi + H+ + CMP-N-acetylneuraminate in the cytosol. CTP:N-acetylneuraminate cytidylyltransferase (EC 2.7.7.43), encoded by TFU_RS00050. KEGG R01117.
- Acetyl-CoA + D-Glucosamine1-phosphate -> CoA + H+ + N-Acetyl-D-glucosamine1-phosphate in the cytosol. Acetyl-CoA:D-glucosamine-1-phosphate N-acetyltransferase (EC 2.3.1.157), encoded by glmU. KEGG R05332.
- UTP + N-Acetyl-D-glucosamine1-phosphate <-> PPi + UDP-N-acetylglucosamine in the cytosol. UTP:N-acetyl-alpha-D-glucosamine-1-phosphate uridylyltransferase (EC 2.7.7.23), encoded by glmU. KEGG R00416.
- UDP-N-acetylglucosamine <-> UDP-N-acetyl-D-galactosamine in the cytosol. UDP-N-acetyl-D-glucosamine 4-epimerase (EC 5.1.3.2, 5.1.3.7), encoded by galE and TFU_RS08415 and TFU_RS05695. KEGG R00418.